A KEGG organism pathway
Organism: Pseudoalteromonas sp. LC2018020214 (Prokaryotes > Bacteria > other Gammaproteobacteria > Pseudoalteromonas)
Genes are placed on KEGG's reference pathway by orthology. The organism may not use every step.

Reaction sequence 1 (genes listed for only part of it)
1. Pyruvate => (R)-2-Methylmalate. Reaction R07399. No gene is listed for this step.
2. (R)-2-Methylmalate <=> 2-Methylmaleate. (R)-2-Methylmalate <=> 2-Methylmaleate + H2O (R03896, EC 4.2.1.35). Catalysed by 3-isopropylmalate/(R)-2-methylmalate dehydratase large subunit: leuC (JG479_00710); 3-isopropylmalate/(R)-2-methylmalate dehydratase small subunit: leuD (JG479_00715).
3. 2-Methylmaleate <=> D-erythro-3-Methylmalate. 2-Methylmaleate + H2O <=> D-erythro-3-Methylmalate (R03898, EC 4.2.1.35). Catalysed by 3-isopropylmalate/(R)-2-methylmalate dehydratase large subunit: leuC; 3-isopropylmalate/(R)-2-methylmalate dehydratase small subunit: leuD.
4. D-erythro-3-Methylmalate <=> 2-Oxobutanoate. 2-Oxobutanoate + CO2 + NADH + H+ <=> D-erythro-3-Methylmalate + NAD+ (R00994, EC 1.1.1.85). Catalysed by 3-isopropylmalate dehydrogenase: leuB (JG479_00705).

Further reactions
- Pyruvate => (S)-2-Acetolactate. (S)-2-Acetolactate + CO2 <=> 2 Pyruvate (R00226, EC 2.2.1.6). Catalysed by acetolactate synthase I/II/III large subunit: JG479_01525, JG479_17230; acetolactate synthase I/III small subunit: ilvN (JG479_17235); acetolactate synthase II small subunit: ilvM (JG479_01530).
- Itaconate <=> Itaconyl-CoA. ATP + Itaconate + CoA <=> ADP + Orthophosphate + Itaconyl-CoA (R02404, EC 6.2.1.5). Catalysed by succinyl-CoA synthetase alpha subunit: sucD (JG479_08330); succinyl-CoA synthetase beta subunit: sucC (JG479_08335).

Name of this pathway: C5-Branched dibasic acid metabolism - Pseudoalteromonas sp. LC2018020214
KEGG pathway pslc00660
Class: Metabolism > Carbohydrate metabolism
